bin28.mdl (vicru93/Community-scale-metabolic-modelling-in-AD): Murein Recycling
Organism: an organism or community that the file does not name
8 reactions and 10 genes.
The model file names no subsystems; reactions are grouped by the subsystem or pathway that their identifiers have in BiGG, VMH, KEGG or MetaCyc, so a group may be only a fragment of its pathway.

reaction | equation | compartment | EC | gene rule | PMID
murein D,D-endopeptidase (murein4px4p) (periplasm) | H2O + two disacharide linked murein units, tetrapeptide corsslinked tetrapeptide (A2pm->D-ala) (middle of chain) <=> two linked disacharide tetrapeptide murein units (uncrosslinked, middle of chain) | cytosol | - | bin28.fa_assembly.RAST.CDS.2021 and bin28.fa_assembly.RAST.CDS.1836 and bin28.fa_assembly.RAST.CDS.2021_mRNA and bin28.fa_assembly.RAST.CDS.1836_mRNA | -
UDP-N-acetylmuramoyl-L-alanyl-D-gamma-glutamyl-meso-2,6-diaminopimelate-D-alanine L,D-carboxypeptidase | H2O + UDP-N-acetylmuramoyl-L-alanyl-D-gamma-glutamyl-meso-2,6-diaminopimelate-D-alanine <=> D-Alanine + UDP-N-acetylmuramoyl-L-alanyl-D-gamma-glutamyl-meso-2-6-diaminopimelate | cytosol | - | bin28.fa_assembly.RAST.CDS.867_mRNA and bin28.fa_assembly.RAST.CDS.867 | -
N-Acetyl-D-glucosamine(anhydrous)N-Acetylmuramyl-tripeptide amidase | H2O + N-Acetyl-D-glucosamine(anhydrous)N-Acetylmuramyl-tripeptide <=> L-alanine-D-glutamate-meso-2,6-diaminoheptanedioate + N-Acetyl-D-glucosamine(anhydrous)N-Acetylmuramic acid | cytosol | - | bin28.fa_assembly.RAST.CDS.1903_mRNA and bin28.fa_assembly.RAST.CDS.1903 | -
anhydrous-N-Acetylmuramyl-tripeptide amidase | H2O + 1,6-anhydrous-N-Acetylmuramyl-tripeptide <=> L-alanine-D-glutamate-meso-2,6-diaminoheptanedioate + 1,6-anhydrous-N-Acetylmuramate | cytosol | - | bin28.fa_assembly.RAST.CDS.1903_mRNA and bin28.fa_assembly.RAST.CDS.1903 | -
1,6-anhydrous-N-Acetylmuramate kinase | H2O + ATP + 1,6-anhydrous-N-Acetylmuramate => ADP + MurNAc 6-phosphate | cytosol | - | (bin28.fa_assembly.RAST.CDS.1348_mRNA and bin28.fa_assembly.RAST.CDS.1348) or bin28.fa_assembly.RAST.CDS.1348 | -
anhydrous-N-Acetylmuramyl-tetrapeptide amidase | H2O + 1,6-anhydrous-N-Acetylmuramyl-tetrapeptide <=> L-alanine-D-glutamate-meso-2,6-diaminoheptanedioate-D-alanine + 1,6-anhydrous-N-Acetylmuramate | cytosol | - | bin28.fa_assembly.RAST.CDS.1903_mRNA and bin28.fa_assembly.RAST.CDS.1903 | -
N-Acetyl-D-glucosamine(anhydrous)N-Acetylmuramyl-tetrapeptide amidase | H2O + N-Acetyl-D-glucosamine(anhydrous)N-Acetylmuramyl-tetrapeptide <=> L-alanine-D-glutamate-meso-2,6-diaminoheptanedioate-D-alanine + N-Acetyl-D-glucosamine(anhydrous)N-Acetylmuramic acid | cytosol | - | bin28.fa_assembly.RAST.CDS.1903_mRNA and bin28.fa_assembly.RAST.CDS.1903 | -
murein D,D-endopeptidase (murein4px4px4p) (periplasm) | H2O + three disacharide linked murein units (tetrapeptide crosslinked tetrapeptide (A2pm->D-ala) & tetrapeptide corsslinked tetrapeptide (A2pm->D-ala)) (middle of chain) <=> three disacharide linked murein units (tetrapeptide crosslinked tetrapeptide (A2pm->D-ala), one uncrosslinked tetrapaptide) (middle of chain) | cytosol | - | bin28.fa_assembly.RAST.CDS.2021 and bin28.fa_assembly.RAST.CDS.1836 and bin28.fa_assembly.RAST.CDS.2021_mRNA and bin28.fa_assembly.RAST.CDS.1836_mRNA | -